One subsystem of Pseudomonas putida KT2440 merged with RP_model_1_4 (brsynth/rptools), a genome-scale metabolic model of Pseudomonas putida KT2440: 23 reactions and 12 genes.

- dCTP + ADP <=> ATP + dCDP in the cytoplasm. R16AA0DCC (EC 2.7.4.6), encoded by NDK_PSEPK.
- dCMP + ATP <=> dCDP + ADP in the cytoplasm. RBCD1B1DF (EC 2.7.4.13, 2.7.4.14, 2.7.4.25), encoded by KCY_PSEPK.
- dTDP + ADP <=> dTMP + ATP in the cytoplasm. R1CA49BF6 (EC 2.7.4.12, 2.7.4.13, 2.7.4.9), encoded by Q88HJ3_PSEPK.
- H2O + dTMP => thymidine + phosphate in the cytoplasm. R717DC0DD (EC 3.1.3.35, 3.1.3.5, 3.1.3.89), encoded by SURE_PSEPK.
- UDP + ADP <=> ATP + UMP in the cytoplasm. R28BF4A7E (EC 2.7.4.14, 2.7.4.22, 2.7.4.4), encoded by KCY_PSEPK or PYRH_PSEPK.
- H2O + UMP => uridine + phosphate in the cytoplasm. RAA59B1A1 (EC 3.1.3.5), encoded by SURE_PSEPK.
- uracil + alpha-D-ribose 1-phosphate <=> uridine + phosphate in the cytoplasm. RFB2F9386 (EC 2.4.2.2, 2.4.2.3), no gene assigned.
- CDP + ATP <=> CTP + ADP in the cytoplasm. R3B0400F0 (EC 2.7.4.6), encoded by NDK_PSEPK.
- H2O + UMP => uridine + phosphate in the periplasmic space. R40C94460 (EC 3.1.3.5), encoded by Q88N04_PSEPK.
- dTDP + ATP <=> dTTP + ADP in the cytoplasm. R47B0699A (EC 2.7.4.6), encoded by NDK_PSEPK.
- UTP + H2O + ATP + L-glutamine => 2 H(+) + CTP + ADP + L-glutamate + phosphate in the cytoplasm. R499438FB (EC 6.3.4.2), encoded by PYRG_PSEPK.
- H(+) + H2O + cytosine => NH4(+) + uracil in the cytoplasm. R4CA6511B (EC 3.5.4.1), encoded by Q88I13_PSEPK.
- uracil + 5-phospho-alpha-D-ribose 1-diphosphate => diphosphate + UMP in the cytoplasm. RE96CC037 (EC 2.4.2.9), encoded by UPP_PSEPK.
- H2O + dTMP => thymidine + phosphate in the periplasmic space. R7C854D89 (EC 3.1.3.35, 3.1.3.5, 3.1.3.89), encoded by Q88N04_PSEPK.
- ATP + dUDP <=> dUTP + ADP in the cytoplasm. R887C9CD5 (EC 2.7.4.6), encoded by NDK_PSEPK.
- H2O + dCMP => 2'-deoxycytidine + phosphate in the cytoplasm. RA49CA54F (EC 3.1.3.5, 3.1.3.89), encoded by SURE_PSEPK.
- CDP + ADP <=> ATP + CMP in the cytoplasm. RBC3CBF86 (EC 2.7.4.14, 2.7.4.25), encoded by KCY_PSEPK.
- H(+) + H2O + dCTP => NH4(+) + dUTP in the cytoplasm. RC8AE5CC9 (EC 3.5.4.13), encoded by DCD_PSEPK.
- thioredoxin disulfide + NADPH => NADP(+) + thioredoxin in the cytoplasm. RD4FECEA7 (EC 1.6.4.5, 1.8.1.9), encoded by Q88CW1_PSEPK or Q88PR2_PSEPK.
- UTP + ADP <=> UDP + ATP in the cytoplasm. RD9B8313F (EC 2.7.4.6), encoded by NDK_PSEPK.
- H2O + CMP => cytidine + phosphate in the periplasmic space. RE4782928 (EC 3.1.3.5, 3.1.3.91), encoded by Q88N04_PSEPK.
- H2O + dCMP => 2'-deoxycytidine + phosphate in the periplasmic space. RE5A4E7E2 (EC 3.1.3.5, 3.1.3.89), encoded by Q88N04_PSEPK.
- H2O + CMP => cytidine + phosphate in the cytoplasm. RE6030202 (EC 3.1.3.5, 3.1.3.91), encoded by SURE_PSEPK.

Genes: NDK_PSEPK, Q88HJ3_PSEPK, KCY_PSEPK, PYRH_PSEPK, Q88N04_PSEPK, PYRG_PSEPK, Q88I13_PSEPK, SURE_PSEPK, DCD_PSEPK, Q88CW1_PSEPK, Q88PR2_PSEPK, UPP_PSEPK

Subsystem: seed:pyrimidine conversions/CTP to CMP